A KEGG organism pathway
Organism: Syntrophobotulus glycolicus (Prokaryotes > Bacteria > Clostridia > Syntrophobotulus)
Genes are placed on KEGG's reference pathway by orthology. The organism may not use every step.

[Reaction sequence 1]
Step 1: Acetyl-[acyl-carrier protein] + Malonyl-[acyl-carrier protein] => Acetoacetyl-[acp]. Acetyl-[acyl-carrier protein] + Malonyl-[acyl-carrier protein] <=> Acetoacetyl-[acp] + CO2 + Acyl-carrier protein (R04355, EC 2.3.1.179). Catalysed by 3-oxoacyl-[acyl-carrier-protein] synthase II: Sgly_1158, Sgly_3032.
Step 2: Acetoacetyl-[acp] => (3R)-3-Hydroxybutanoyl-[acyl-carrier protein]. (3R)-3-Hydroxybutanoyl-[acyl-carrier protein] + NADP+ <=> Acetoacetyl-[acp] + NADPH + H+ (R04533, EC 1.1.1.100). Catalysed by 3-oxoacyl-[acyl-carrier protein] reductase: Sgly_1561, Sgly_2557, Sgly_3033.
Step 3: (3R)-3-Hydroxybutanoyl-[acyl-carrier protein] => But-2-enoyl-[acyl-carrier protein]. (3R)-3-Hydroxybutanoyl-[acyl-carrier protein] <=> But-2-enoyl-[acyl-carrier protein] + H2O (R04428, EC 4.2.1.59). Catalysed by 3-hydroxyacyl-[acyl-carrier-protein] dehydratase: Sgly_3030.
Step 4: But-2-enoyl-[acyl-carrier protein] => Butyryl-[acp]. Butyryl-[acp] + NAD+ <=> But-2-enoyl-[acyl-carrier protein] + NADH + H+ (R04429, EC 1.3.1.9). Catalysed by enoyl-[acyl-carrier protein] reductase II: Sgly_3035.
Step 5: Butyryl-[acp] + Malonyl-[acyl-carrier protein] => 3-Oxohexanoyl-[acp]. Butyryl-[acp] + Malonyl-[acyl-carrier protein] <=> 3-Oxohexanoyl-[acp] + CO2 + Acyl-carrier protein (R04952, EC 2.3.1.179). Catalysed by 3-oxoacyl-[acyl-carrier-protein] synthase II: Sgly_1158, Sgly_3032.
Step 6: 3-Oxohexanoyl-[acp] => (3R)-3-Hydroxyhexanoyl-[acyl-carrier protein]. (3R)-3-Hydroxyhexanoyl-[acyl-carrier protein] + NADP+ <=> 3-Oxohexanoyl-[acp] + NADPH + H+ (R04953, EC 1.1.1.100). Catalysed by 3-oxoacyl-[acyl-carrier protein] reductase: Sgly_1561, Sgly_2557, Sgly_3033.
Step 7: (3R)-3-Hydroxyhexanoyl-[acyl-carrier protein] => trans-Hex-2-enoyl-[acp]. (3R)-3-Hydroxyhexanoyl-[acyl-carrier protein] <=> trans-Hex-2-enoyl-[acp] + H2O (R04954, EC 4.2.1.59). Catalysed by 3-hydroxyacyl-[acyl-carrier-protein] dehydratase: Sgly_3030.
Step 8: trans-Hex-2-enoyl-[acp] => Hexanoyl-[acp]. Hexanoyl-[acp] + NAD+ <=> trans-Hex-2-enoyl-[acp] + NADH + H+ (R04955, EC 1.3.1.9). Catalysed by enoyl-[acyl-carrier protein] reductase II: Sgly_3035.
Step 9: Hexanoyl-[acp] + Malonyl-[acyl-carrier protein] => 3-Oxooctanoyl-[acp]. Hexanoyl-[acp] + Malonyl-[acyl-carrier protein] <=> 3-Oxooctanoyl-[acp] + CO2 + Acyl-carrier protein (R04957, EC 2.3.1.179). Catalysed by 3-oxoacyl-[acyl-carrier-protein] synthase II: Sgly_1158, Sgly_3032.
Step 10: 3-Oxooctanoyl-[acp] => (3R)-3-Hydroxyoctanoyl-[acyl-carrier protein]. (3R)-3-Hydroxyoctanoyl-[acyl-carrier protein] + NADP+ <=> 3-Oxooctanoyl-[acp] + NADPH + H+ (R04536, EC 1.1.1.100). Catalysed by 3-oxoacyl-[acyl-carrier protein] reductase: Sgly_1561, Sgly_2557, Sgly_3033.
Step 11: (3R)-3-Hydroxyoctanoyl-[acyl-carrier protein] => trans-Oct-2-enoyl-[acp]. (3R)-3-Hydroxyoctanoyl-[acyl-carrier protein] <=> trans-Oct-2-enoyl-[acp] + H2O (R04537, EC 4.2.1.59). Catalysed by 3-hydroxyacyl-[acyl-carrier-protein] dehydratase: Sgly_3030.
Step 12: trans-Oct-2-enoyl-[acp] => Octanoyl-[acp]. Octanoyl-[acp] + NAD+ <=> trans-Oct-2-enoyl-[acp] + NADH + H+ (R04958, EC 1.3.1.9). Catalysed by enoyl-[acyl-carrier protein] reductase II: Sgly_3035.
Step 13: Octanoyl-[acp] + Malonyl-[acyl-carrier protein] => 3-Oxodecanoyl-[acp]. Octanoyl-[acp] + Malonyl-[acyl-carrier protein] <=> 3-Oxodecanoyl-[acp] + CO2 + Acyl-carrier protein (R04960, EC 2.3.1.179). Catalysed by 3-oxoacyl-[acyl-carrier-protein] synthase II: Sgly_1158, Sgly_3032.
Step 14: 3-Oxodecanoyl-[acp] => (3R)-3-Hydroxydecanoyl-[acyl-carrier protein]. (3R)-3-Hydroxydecanoyl-[acyl-carrier protein] + NADP+ <=> 3-Oxodecanoyl-[acp] + NADPH (R04534, EC 1.1.1.100). Catalysed by 3-oxoacyl-[acyl-carrier protein] reductase: Sgly_1561, Sgly_2557, Sgly_3033.
Step 15: (3R)-3-Hydroxydecanoyl-[acyl-carrier protein] => trans-Dec-2-enoyl-[acp]. (3R)-3-Hydroxydecanoyl-[acyl-carrier protein] <=> trans-Dec-2-enoyl-[acp] + H2O (R04535, EC 4.2.1.59). Catalysed by 3-hydroxyacyl-[acyl-carrier-protein] dehydratase: Sgly_3030.
Step 16: trans-Dec-2-enoyl-[acp] => Decanoyl-[acp]. Decanoyl-[acp] + NAD+ <=> trans-Dec-2-enoyl-[acp] + NADH + H+ (R04961, EC 1.3.1.9). Catalysed by enoyl-[acyl-carrier protein] reductase II: Sgly_3035.
Step 17: Decanoyl-[acp] + Malonyl-[acyl-carrier protein] => 3-Oxododecanoyl-[acp]. Decanoyl-[acp] + Malonyl-[acyl-carrier protein] <=> 3-Oxododecanoyl-[acp] + CO2 + Acyl-carrier protein (R04963, EC 2.3.1.179). Catalysed by 3-oxoacyl-[acyl-carrier-protein] synthase II: Sgly_1158, Sgly_3032.
Step 18: 3-Oxododecanoyl-[acp] => (3R)-3-Hydroxydodecanoyl-[acyl-carrier protein]. (3R)-3-Hydroxydodecanoyl-[acyl-carrier protein] + NADP+ <=> 3-Oxododecanoyl-[acp] + NADPH + H+ (R04964, EC 1.1.1.100). Catalysed by 3-oxoacyl-[acyl-carrier protein] reductase: Sgly_1561, Sgly_2557, Sgly_3033.
Step 19: (3R)-3-Hydroxydodecanoyl-[acyl-carrier protein] => trans-Dodec-2-enoyl-[acp]. (3R)-3-Hydroxydodecanoyl-[acyl-carrier protein] <=> trans-Dodec-2-enoyl-[acp] + H2O (R04965, EC 4.2.1.59). Catalysed by 3-hydroxyacyl-[acyl-carrier-protein] dehydratase: Sgly_3030.
Step 20: trans-Dodec-2-enoyl-[acp] => Dodecanoyl-[acyl-carrier protein]. Dodecanoyl-[acyl-carrier protein] + NAD+ <=> trans-Dodec-2-enoyl-[acp] + NADH + H+ (R04724, EC 1.3.1.9). Catalysed by enoyl-[acyl-carrier protein] reductase II: Sgly_3035.
Step 21: Dodecanoyl-[acyl-carrier protein] + Malonyl-[acyl-carrier protein] => 3-Oxotetradecanoyl-[acp]. Dodecanoyl-[acyl-carrier protein] + Malonyl-[acyl-carrier protein] <=> 3-Oxotetradecanoyl-[acp] + CO2 + Acyl-carrier protein (R04726, EC 2.3.1.179). Catalysed by 3-oxoacyl-[acyl-carrier-protein] synthase II: Sgly_1158, Sgly_3032.
Step 22: 3-Oxotetradecanoyl-[acp] => (3R)-3-Hydroxytetradecanoyl-[acyl-carrier protein]. (3R)-3-Hydroxytetradecanoyl-[acyl-carrier protein] + NADP+ <=> 3-Oxotetradecanoyl-[acp] + NADPH + H+ (R04566, EC 1.1.1.100). Catalysed by 3-oxoacyl-[acyl-carrier protein] reductase: Sgly_1561, Sgly_2557, Sgly_3033.
Step 23: (3R)-3-Hydroxytetradecanoyl-[acyl-carrier protein] => trans-Tetradec-2-enoyl-[acp]. (3R)-3-Hydroxytetradecanoyl-[acyl-carrier protein] <=> trans-Tetradec-2-enoyl-[acp] + H2O (R04568, EC 4.2.1.59). Catalysed by 3-hydroxyacyl-[acyl-carrier-protein] dehydratase: Sgly_3030.
Step 24: trans-Tetradec-2-enoyl-[acp] => Tetradecanoyl-[acp]. Tetradecanoyl-[acp] + NAD+ <=> trans-Tetradec-2-enoyl-[acp] + NADH + H+ (R04966, EC 1.3.1.9). Catalysed by enoyl-[acyl-carrier protein] reductase II: Sgly_3035.
Step 25: Tetradecanoyl-[acp] + Malonyl-[acyl-carrier protein] => 3-Oxohexadecanoyl-[acp]. Tetradecanoyl-[acp] + Malonyl-[acyl-carrier protein] <=> 3-Oxohexadecanoyl-[acp] + CO2 + Acyl-carrier protein (R04968, EC 2.3.1.179). Catalysed by 3-oxoacyl-[acyl-carrier-protein] synthase II: Sgly_1158, Sgly_3032.
Step 26: 3-Oxohexadecanoyl-[acp] => (3R)-3-Hydroxypalmitoyl-[acyl-carrier protein]. (3R)-3-Hydroxypalmitoyl-[acyl-carrier protein] + NADP+ <=> 3-Oxohexadecanoyl-[acp] + NADPH + H+ (R04543, EC 1.1.1.100). Catalysed by 3-oxoacyl-[acyl-carrier protein] reductase: Sgly_1561, Sgly_2557, Sgly_3033.
Step 27: (3R)-3-Hydroxypalmitoyl-[acyl-carrier protein] => trans-Hexadec-2-enoyl-[acp]. (3R)-3-Hydroxypalmitoyl-[acyl-carrier protein] <=> trans-Hexadec-2-enoyl-[acp] + H2O (R04544, EC 4.2.1.59). Catalysed by 3-hydroxyacyl-[acyl-carrier-protein] dehydratase: Sgly_3030.
Step 28: trans-Hexadec-2-enoyl-[acp] => Hexadecanoyl-[acp]. Hexadecanoyl-[acp] + NAD+ <=> trans-Hexadec-2-enoyl-[acp] + NADH + H+ (R04969, EC 1.3.1.9). Catalysed by enoyl-[acyl-carrier protein] reductase II: Sgly_3035.

[Reaction sequence 2 (genes listed for only part of it)]
Step 1: Acetyl-CoA => Malonyl-CoA. ATP + Acetyl-CoA + HCO3- <=> ADP + Orthophosphate + Malonyl-CoA (R00742, EC 6.4.1.2). Catalysed by acetyl-CoA carboxylase, biotin carboxylase subunit: Sgly_3029; acetyl-CoA carboxylase carboxyl transferase subunit alpha: Sgly_3027; acetyl-CoA carboxylase carboxyl transferase subunit beta: Sgly_3028; acetyl-CoA carboxylase biotin carboxyl carrier protein: Sgly_3031.
Step 2: Malonyl-CoA => Malonyl-[acyl-carrier protein]. Malonyl-CoA + Acyl-carrier protein <=> CoA + Malonyl-[acyl-carrier protein] (R01626, EC 2.3.1.39). Catalysed by [acyl-carrier-protein] S-malonyltransferase: Sgly_3034.
Step 3: From the substrate of step 1: Acetyl-CoA => Acetyl-[acyl-carrier protein]. Reaction R01624. No gene is listed for this step.
Step 4: Acetyl-[acyl-carrier protein] + Malonyl-[acyl-carrier protein] => Acetoacetyl-[acp]. Reaction R04355 (Sgly_1158, Sgly_3032), as in step 1 of reaction sequence 1.
  Alternative to steps 3-4: Acetyl-CoA + Malonyl-[acyl-carrier protein] => Acetoacetyl-[acp]. Acetyl-CoA + Malonyl-[acyl-carrier protein] <=> Acetoacetyl-[acp] + CoA + CO2 (R10707, EC 2.3.1.180). Catalysed by 3-oxoacyl-[acyl-carrier-protein] synthase III: Sgly_3037.

[Further reactions]
  Hexadecanoyl-[acp] => 3-Oxostearoyl-[acp]. Hexadecanoyl-[acp] + Malonyl-[acyl-carrier protein] <=> 3-Oxostearoyl-[acp] + Acyl-carrier protein + CO2 (R07762, EC 2.3.1.179). Catalysed by 3-oxoacyl-[acyl-carrier-protein] synthase II: Sgly_1158, Sgly_3032.
  3-Oxostearoyl-[acp] => (3R)-3-Hydroxyoctadecanoyl-[acyl-carrier protein]. 3-Oxostearoyl-[acp] + NADPH + H+ <=> (3R)-3-Hydroxyoctadecanoyl-[acyl-carrier protein] + NADP+ (R07763, EC 1.1.1.100). Catalysed by 3-oxoacyl-[acyl-carrier protein] reductase: Sgly_1561, Sgly_2557, Sgly_3033.
  (3R)-3-Hydroxyoctadecanoyl-[acyl-carrier protein] => (2E)-Octadecenoyl-[acp]. (3R)-3-Hydroxyoctadecanoyl-[acyl-carrier protein] <=> (2E)-Octadecenoyl-[acp] + H2O (R07764, EC 2.3.1.-, 4.2.1.-). Catalysed by 3-hydroxyacyl-[acyl-carrier-protein] dehydratase: Sgly_3030.
  (2E)-Octadecenoyl-[acp] => Octadecanoyl-[acyl-carrier protein]. (2E)-Octadecenoyl-[acp] + NADH + H+ <=> Octadecanoyl-[acyl-carrier protein] + NAD+ (R07765, EC 1.3.1.9). Catalysed by enoyl-[acyl-carrier protein] reductase II: Sgly_3035.

This pathway is Fatty acid metabolism - Syntrophobotulus glycolicus.
KEGG pathway sgy01212
Class: Pathway map

[Modules complete in this genome]
  Fatty acid biosynthesis, initiation (M00082)
  Fatty acid biosynthesis, elongation (M00083)
